One subsystem of cleanWorkspace (franciscozorrilla/Chalmers-iGEM2018), a genome-scale metabolic model of an organism or community that the file does not name: 4 reactions.

- L-Malate + Nicotinamide adenine dinucleotide phosphate => carbon dioxide + Nicotinamide adenine dinucleotide phosphate - reduced + Pyruvate in the system. malic enzyme (NADP) (EC 1.1.1.40), no gene assigned.
- water + Diphosphate => 2 Phosphate in the system. inorganic diphosphatase (EC 3.6.1.1), no gene assigned.
- water + Triphosphate => Phosphate + Diphosphate in the system. inorganic triphosphatase (EC 3.6.1.25), no gene assigned.
- ATP + Oxaloacetate <=> ADP + carbon dioxide + Phosphoenolpyruvate in the system. phosphoenolpyruvate carboxykinase (EC 4.1.1.49), no gene assigned.

Subsystem: Anaplerotic Reactions